Valine, leucine and isoleucine biosynthesis in Microlunatus phosphovorus (strain ATCC 700054 / DSM 10555 / JCM 9379 / NBRC 101784 / NCIMB 13414 / VKM Ac-1990 / NM-1)
Subsystem of Path2Models BMID000000141868, a genome-scale metabolic model of Microlunatus phosphovorus (strain ATCC 700054 / DSM 10555 / JCM 9379 / NBRC 101784 / NCIMB 13414 / VKM Ac-1990 / NM-1). It holds 24 reactions and 32 genes.
The model assigns no subsystems; reactions are grouped by the KEGG pathway of their KEGG reaction, so a group may be only a fragment of its pathway. Arrows are two-way because the pipeline did not curate directions.

1. R03898, EC 4.2.1.35
   H2O + citraconate(2-) <=> D-erythro-3-methylmalate(2-)  (intracellular)
   Genes: MLP_20840 or MLP_20850

2. (2R,3S)-3-methylmalate:NAD+ oxidoreductase, EC 1.1.1.85, 1.1.1.n5
   NADH(2-) + CO(2) + 2-oxobutanoate <=> D-erythro-3-methylmalate(2-) + NAD(+)  (intracellular)
   Genes: MLP_18070

3. 3-Isopropylmalate:NAD+ oxidoreductase, EC 1.1.1.85
   H(+) + NADH(2-) + (2S)-2-isopropyl-3-oxosuccinate(2-) <=> NAD(+) + (2R,3S)-3-isopropylmalate(2-)  (intracellular)
   Genes: MLP_18070 or MetaCyc_GHBY_1822_MONOMER

4. 3-Isopropylmalate hydro-lyase, EC 4.2.1.33
   (2R,3S)-3-isopropylmalate(2-) <=> 2-isopropylmaleate(2-) + H2O  (intracellular)
   Genes: MLP_20840 or MLP_20850 or MetaCyc_GHBY_2102_MONOMER or MetaCyc_GHBY_2103_MONOMER

5. 2-Isopropylmalate hydro-lyase, EC 4.2.1.33
   (2S)-2-isopropylmalate(2-) <=> 2-isopropylmaleate(2-) + H2O  (intracellular)
   Genes: MLP_20840 or MLP_20850 or MetaCyc_GHBY_2102_MONOMER or MetaCyc_GHBY_2103_MONOMER

6. L-leucine:NAD+ oxidoreductase (deaminating), EC 1.4.1.9
   H(+) + NADH(2-) + NH4(+) + 4-methyl-2-oxopentanoate <=> L-leucine zwitterion + H2O + NAD(+)  (intracellular)
   Genes: MLP_18080 or MLP_23400

7. L-Leucine:2-oxoglutarate aminotransferase, EC 2.6.1.42, 2.6.1.6, 2.6.1.67
   4-methyl-2-oxopentanoate + L-glutamate <=> L-leucine zwitterion + 2-oxoglutarate  (intracellular)
   Genes: MLP_18080 or MLP_23400 or MetaCyc_GHBY_1823_MONOMER

8. L-Valine:2-oxoglutarate aminotransferase, EC 2.6.1.42, 2.6.1.6
   3-methyl-2-oxobutanoate + L-glutamate <=> L-valine zwitterion + 2-oxoglutarate  (intracellular)
   Genes: MLP_18080 or MLP_23400 or MetaCyc_GHBY_1823_MONOMER

9. L-Isoleucine:2-oxoglutarate aminotransferase, EC 2.6.1.42, 2.6.1.67
   2-oxoglutarate + L-isoleucine zwitterion <=> (S)-3-methyl-2-oxovalerate + L-glutamate  (intracellular)
   Genes: MLP_18080 or MLP_23400 or MetaCyc_GHBY_1823_MONOMER

10. (R)-2,3-Dihydroxy-3-methylpentanoate hydro-lyase, EC 4.2.1.9
   H2O + (S)-3-methyl-2-oxovalerate <=> (2R,3R)-2,3-dihydroxy-3-methylpentanoate  (intracellular)
   Genes: MLP_12280 or MLP_17920 or MetaCyc_GHBY_1239_MONOMER or MetaCyc_GHBY_1807_MONOMER

11. (R)-2,3-Dihydroxy-3-methylpentanoate:NADP+ oxidoreductase (isomerizing), EC 1.1.1.86
   H(+) + (R)-3-hydroxy-3-methyl-2-oxopentanoate + NADPH <=> (2R,3R)-2,3-dihydroxy-3-methylpentanoate + NADP(+)  (intracellular)
   Genes: MLP_18030

12. (R)-2,3-Dihydroxy-3-methylbutanoate:NADP+ oxidoreductase (isomerizing), EC 1.1.1.86
   H(+) + 3-hydroxy-3-methyl-2-oxobutanoate + NADPH <=> NADP(+) + 2,3-dihydroxy-3-methylbutanoate  (intracellular)
   Genes: MLP_18030

13. 2,3-Dihydroxy-3-methylbutanoate hydro-lyase, EC 4.2.1.9
   2,3-dihydroxy-3-methylbutanoate <=> H2O + 3-methyl-2-oxobutanoate  (intracellular)
   Genes: MLP_12280 or MLP_17920 or MetaCyc_GHBY_1239_MONOMER or MetaCyc_GHBY_1807_MONOMER

14. acetyl-CoA:3-methyl-2-oxobutanoate C-acetyltransferase (thioester-hydrolysing, carboxymethyl-forming), EC 2.3.3.13, 4.1.3.12
   H2O + acetyl-CoA(4-) + 3-methyl-2-oxobutanoate <=> H(+) + CoA + (2S)-2-isopropylmalate(2-)  (intracellular)
   Genes: MLP_18370 or MLP_33980 or MetaCyc_GHBY_1852_MONOMER or MetaCyc_GHBY_3422_MONOMER

15. L-Valine:pyruvate aminotransferase, EC 2.6.1.66
   3-methyl-2-oxobutanoate + L-alanine zwitterion <=> L-valine zwitterion + pyruvate  (intracellular)
   Genes: MLP_18080 or MLP_23400 or MetaCyc_GHBY_414_MONOMER

16. pyruvate:2-oxobutanoate acetaldehydetransferase (decarboxylating), EC 2.2.1.6, 4.1.3.18
   H(+) + 2-oxobutanoate + pyruvate <=> (S)-2-hydroxy-2-ethyl-3-oxobutanoate + CO(2)  (intracellular)
   Genes: MLP_18010 or MLP_18020 or MLP_29190 or MLP_52890 or MetaCyc_GHBY_1816_MONOMER or MetaCyc_GHBY_1817_MONOMER or MetaCyc_GHBY_2941_MONOMER or MetaCyc_GHBY_5323_MONOMER

17. (S)-2-Aceto-2-hydroxybutanoate:NADP+ oxidoreductase (isomerizing), EC 1.1.1.86, 5.4.99.3
   (S)-2-hydroxy-2-ethyl-3-oxobutanoate <=> (R)-3-hydroxy-3-methyl-2-oxopentanoate  (intracellular)
   Genes: MLP_18030

18. pyruvate:pyruvate acetaldehydetransferase (decarboxylating), EC 2.2.1.6, 4.1.3.18
   H(+) + 2 pyruvate <=> CO(2) + 2-acetyllactate  (intracellular)
   Genes: MLP_18010 or MLP_18020 or MLP_29190 or MLP_52890 or MetaCyc_GHBY_1816_MONOMER or MetaCyc_GHBY_1817_MONOMER or MetaCyc_GHBY_2941_MONOMER or MetaCyc_GHBY_5323_MONOMER

19. 2-Acetolactate methylmutase, EC 1.1.1.86, 5.4.99.3
   3-hydroxy-3-methyl-2-oxobutanoate <=> 2-acetyllactate  (intracellular)
   Genes: MLP_18030

20. R01652, EC 1.1.1.85
   H(+) + (2S)-2-isopropyl-3-oxosuccinate(2-) <=> CO(2) + 4-methyl-2-oxopentanoate  (intracellular)
   Genes: MLP_18070

21. L-Valine:NAD+ oxidoreductase(deaminating), EC 1.4.1.23, 1.4.1.9
   H(+) + NADH(2-) + NH4(+) + 3-methyl-2-oxobutanoate <=> L-valine zwitterion + H2O + NAD(+)  (intracellular)
   Genes: MLP_18080 or MLP_23400

22. L-Isoleucine:NAD+ oxidoreductase(deaminating), EC 1.4.1.9
   H2O + L-isoleucine zwitterion + NAD(+) <=> H(+) + NADH(2-) + NH4(+) + (S)-3-methyl-2-oxovalerate  (intracellular)
   Genes: MLP_18080 or MLP_23400

23. L-threonine ammonia-lyase (2-oxobutanoate-forming), EC 4.3.1.19
   NH4(+) + 2-oxobutanoate <=> L-threonine zwitterion  (intracellular)
   Genes: MLP_02390 or MLP_07730 or MLP_14420 or MLP_44670 or MetaCyc_GHBY_241_MONOMER

24. (R)-2-Methylmalate hydro-lyase, EC 4.2.1.35
   H2O + citraconate(2-) <=> D-citramalate(2-)  (intracellular)
   Genes: MLP_20840 or MLP_20850

Genes: MLP_02390, MLP_07730, MLP_14420, MLP_44670, MetaCyc_GHBY_241_MONOMER, MLP_18080, MLP_23400, MetaCyc_GHBY_1823_MONOMER, MLP_20840, MLP_20850, MLP_18070, MLP_18030, MetaCyc_GHBY_2102_MONOMER, MetaCyc_GHBY_2103_MONOMER, MetaCyc_GHBY_1822_MONOMER, MLP_18370, MLP_33980, MetaCyc_GHBY_1852_MONOMER, MetaCyc_GHBY_3422_MONOMER, MLP_12280, MLP_17920, MetaCyc_GHBY_1239_MONOMER, MetaCyc_GHBY_1807_MONOMER, MLP_18010, MLP_18020, MLP_29190, MLP_52890, MetaCyc_GHBY_1816_MONOMER, MetaCyc_GHBY_1817_MONOMER, MetaCyc_GHBY_2941_MONOMER, MetaCyc_GHBY_5323_MONOMER, MetaCyc_GHBY_414_MONOMER